Ubiquinone and other terpenoid-quinone biosynthesis - Planococcus sp. MB-3u-03
KEGG pathway plx00130
Organism: Planococcus sp. MB-3u-03 (Prokaryotes > Bacteria > Bacilli > Planococcus)
The steps and any description are KEGG's general ones. This genome's genes are matched to them by orthology.
Class: Metabolism > Metabolism of cofactors and vitamins

Ubiquinone (UQ), also called coenzyme Q, and plastoquinone (PQ) are electron carriers in oxidative phosphorylation and photosynthesis, respectively. The quinoid nucleus of ubiquinone is derived from the shikimate pathway; 4-hydroxybenzoate is directly formed from chorismate in bacteria, while it can be formed from either chorismate or tyrosine in yeast. The following biosynthesis of terpenoid moiety involves reactions of prenylation, decarboxylation, and three hydroxylations alternating with three methylations. The order of these reactions are somewhat different between bacteria and yeast. Phylloquinone (vitamin K1), menaquinone (vitamin K2), and tocopherol (vitamin E) are fat-soluble vitamins. Phylloquinone is a compound present in all photosynthetic plants serving as a cofactor for photosystem I-mediated electron transport. Menaquinone is an obligatory component of the electron-transfer pathway in bacteria.

Menaquinone biosynthesis, chorismate (+ polyprenyl-PP) => menaquinol (module M00116, complete in this genome):
(1) Chorismate <=> Isochorismate (R01717, EC 5.4.4.2). Catalysed by menaquinone-specific isochorismate synthase: CW734_07565.
(2) Isochorismate => 2-Succinyl-5-enolpyruvyl-6-hydroxy-3-cyclohexene-1-carboxylate. Isochorismate + 2-Oxoglutarate <=> 2-Succinyl-5-enolpyruvyl-6-hydroxy-3-cyclohexene-1-carboxylate + CO2 (R08165, EC 2.2.1.9). Catalysed by 2-succinyl-5-enolpyruvyl-6-hydroxy-3-cyclohexene-1-carboxylate synthase: CW734_07570.
(3) 2-Succinyl-5-enolpyruvyl-6-hydroxy-3-cyclohexene-1-carboxylate => (1R,6R)-6-Hydroxy-2-succinylcyclohexa-2,4-diene-1-carboxylate. 2-Succinyl-5-enolpyruvyl-6-hydroxy-3-cyclohexene-1-carboxylate <=> (1R,6R)-6-Hydroxy-2-succinylcyclohexa-2,4-diene-1-carboxylate + Pyruvate (R08166, EC 4.2.99.20). Catalysed by 2-succinyl-6-hydroxy-2,4-cyclohexadiene-1-carboxylate synthase: menH (CW734_07575).
(4) (1R,6R)-6-Hydroxy-2-succinylcyclohexa-2,4-diene-1-carboxylate => 2-Succinylbenzoate. 2-Succinylbenzoate + H2O <=> (1R,6R)-6-Hydroxy-2-succinylcyclohexa-2,4-diene-1-carboxylate (R04031, EC 4.2.1.113). Catalysed by o-succinylbenzoate synthase: menC (CW734_07590).
(5) 2-Succinylbenzoate => 2-Succinylbenzoyl-CoA. ATP + 2-Succinylbenzoate + CoA <=> AMP + Diphosphate + 2-Succinylbenzoyl-CoA (R04030, EC 6.2.1.26). Catalysed by o-succinylbenzoate---CoA ligase: menE (CW734_07585).
(6) 2-Succinylbenzoyl-CoA <=> 1,4-Dihydroxy-2-naphthoyl-CoA. 2-Succinylbenzoyl-CoA <=> 1,4-Dihydroxy-2-naphthoyl-CoA + H2O (R07263, EC 4.1.3.36). Catalysed by naphthoate synthase: CW734_07580.
(7) 1,4-Dihydroxy-2-naphthoyl-CoA => 1,4-Dihydroxy-2-naphthoate. 1,4-Dihydroxy-2-naphthoyl-CoA + H2O <=> 1,4-Dihydroxy-2-naphthoate + CoA (R07262, EC 3.1.2.28). Catalysed by 1,4-dihydroxy-2-naphthoyl-CoA hydrolase: CW734_02670.
(8) 1,4-Dihydroxy-2-naphthoate + all-trans-Polyprenyl diphosphate => Demethylmenaquinol. all-trans-Polyprenyl diphosphate + 1,4-Dihydroxy-2-naphthoate <=> Demethylmenaquinol + Diphosphate + CO2 (R10757, EC 2.5.1.74). Catalysed by 1,4-dihydroxy-2-naphthoate polyprenyltransferase: CW734_07560.
(9) Demethylmenaquinol => Menaquinol. Demethylmenaquinol + S-Adenosyl-L-methionine <=> Menaquinol + S-Adenosyl-L-homocysteine (R09736, EC 2.1.1.163). Catalysed by demethylmenaquinone methyltransferase / 2-methoxy-6-polyprenyl-1,4-benzoquinol methylase: CW734_10710.

Further reactions:
  2-Methoxy-6-all-trans-polyprenyl-1,4-benzoquinol => 5-Methoxy-2-methyl-3-(all-trans-polyprenyl)benzene-1,4-diol. S-Adenosyl-L-methionine + 2-Methoxy-6-all-trans-polyprenyl-1,4-benzoquinol <=> S-Adenosyl-L-homocysteine + 5-Methoxy-2-methyl-3-(all-trans-polyprenyl)benzene-1,4-diol (R09737, EC 2.1.1.201). Catalysed by demethylmenaquinone methyltransferase / 2-methoxy-6-polyprenyl-1,4-benzoquinol methylase: CW734_10710.
  Phylloquinone => Phylloquinol. Phylloquinone + NADH + H+ <=> Phylloquinol + NAD+ (R03816, EC 1.6.5.2). Catalysed by NAD(P)H dehydrogenase (quinone): CW734_03375; NAD(P)H dehydrogenase (quinone): CW734_16695.
  Menaquinone => Menaquinol. Menaquinone + H+ + NADH <=> Menaquinol + NAD+ (R02964, EC 1.6.5.2). Catalysed by NAD(P)H dehydrogenase (quinone): CW734_03375; NAD(P)H dehydrogenase (quinone): CW734_16695.
  2-Polyprenyl-6-methoxy-1,4-benzoquinone + S-Adenosyl-L-methionine <=> 2-Polyprenyl-3-methyl-6-methoxy-1,4-benzoquinone + S-Adenosyl-L-homocysteine (R08774). Catalysed by demethylmenaquinone methyltransferase / 2-methoxy-6-polyprenyl-1,4-benzoquinol methylase: CW734_10710.

Modules complete in this genome:
  Menaquinone biosynthesis, chorismate (+ polyprenyl-PP) => menaquinol (M00116)
